One subsystem of Path2Models BMID000000140787, a genome-scale metabolic model of Dyadobacter fermentans (strain ATCC 700827 / DSM 18053 / NS114): 1 reaction and 2 genes.
The model assigns no subsystems; reactions are grouped by the KEGG pathway of their KEGG reaction, so a group may be only a fragment of its pathway. Arrows are two-way because the pipeline did not curate directions.

reaction | equation | compartment | EC | gene rule | PMID
FMNH2:NAD+ oxidoreductase | 2 H(+) + NADH(2-) + flavin mononucleotide <-> FMNH2 + NAD(+) | intracellular | 1.5.1.-, 1.5.1.29, 1.5.1.39, 1.5.1.41, 1.5.1.42 | MetaCyc_GI24_1295_MONOMER or MetaCyc_GI24_2185_MONOMER | -

Subsystem: Biosynthesis of type II polyketide products